One subsystem of AGORA2 Acinetobacter baumannii AB TG2031, a genome-scale metabolic model of Acinetobacter baumannii AB TG2031, version 2.01: 3 reactions and 6 genes.

1. Superoxide Dismutase, EC 1.15.1.1
   2 proton + 2 superoxide -> Hydrogen peroxide + O2  (cytosol)
   Genes: B777_RS0112465 or B777_RS0114480
   KEGG R00275; MetaNetX MNXR104498

2. hydrogen peroxide reductase (thioredoxin), EC 1.11.1.7
   Hydrogen peroxide + Reduced thioredoxin -> 2 Water + Oxidized thioredoxin  (cytosol)
   Genes: B777_RS0101570 or B777_RS0113970
   MetaNetX MNXR84323

3. Hydrogen-Peroxide:Hydrogen-Peroxide Oxidoreductase Ec:1.11.1.6
   2 Hydrogen peroxide -> 2 Water + O2  (cytosol)
   Genes: B777_RS0111260 or B777_RS0116225
   MetaNetX MNXR1045

Genes: B777_RS0112465, B777_RS0114480, B777_RS0101570, B777_RS0113970, B777_RS0111260, B777_RS0116225

Subsystem: ROS detoxification